Pathway: Biosynthesis of various antibiotics - Paenibacillus sp. FSL P4-0081
KEGG pathway paen00998
Organism: Paenibacillus sp. FSL P4-0081 (Prokaryotes > Bacteria > Bacilli > Paenibacillus)
Derived from the reference map by orthology, which does not show that the pathway is active here.
Class: Metabolism > Biosynthesis of other secondary metabolites

[Reactions]
Anthraniloyl-CoA => 2-Methylquinolin-4-ol. Anthraniloyl-CoA + 2 Malonyl-CoA <=> 2-Methylquinolin-4-ol + 3 CO2 + 3 CoA (R12049, EC 2.3.1.-). Catalysed by acyl carrier protein: P40081_19665, P40081_19695, P40081_17150.
O-Phospho-L-serine => N-[(2S)-2-Amino-2-carboxyethyl]-L-glutamate. O-Phospho-L-serine + L-Glutamate <=> N-[(2S)-2-Amino-2-carboxyethyl]-L-glutamate + Orthophosphate (R11705, EC 2.5.1.140). Catalysed by N-(2-amino-2-carboxyethyl)-L-glutamate synthase: P40081_13630.
